One subsystem of SRR9222236.asm1 (Gibbons-Lab/2021_microbiome_course_data), a genome-scale metabolic model of an organism or community that the file does not name: 6 reactions and 3 genes.
The model file names no subsystems; reactions are grouped by the subsystem or pathway that their identifiers have in BiGG, VMH, KEGG or MetaCyc, so a group may be only a fragment of its pathway.

1. Benzylsuccinate synthase, EC 4.1.99.11
   Fumarate + Toluene <=> Benzylsuccinate  (cytosol)
   Genes: k79_100_40

2. 2-[hydroxy(phenyl)methyl]-succinyl-CoA dehydrogenase
   (Hydroxymethylphenyl)succinyl-CoA + NAD+ <=> H+ + NADH + O-Succinylbenzoyl-CoA  (cytosol)
   Genes: k79_125_55 and k79_24_54

3. Benzoylsuccinyl-CoA thiolase
   CoA + 4 H+ + O-Succinylbenzoyl-CoA <=> Benzoyl-CoA + Succinyl-CoA  (cytosol)

4. 4-hydroxybenzaldehyde dehydrogenase, EC 1.2.1.28, 1.2.1.64
   4-Hydroxybenzaldehyde + H2O + NAD+ <=> 4-Hydroxybenzoate + 2 H+ + NADH  (cytosol)

5. Benzaldehyde dehydrogenase, EC 1.2.1.28, 1.2.1.29
   Benzaldehyde + H2O + NAD+ <=> Benzoate + 2 H+ + NADH  (cytosol)

6. Benzoate CoA ligase, EC 6.2.1.25
   ATP + Benzoate + CoA + 4 H+ => AMP + Benzoyl-CoA + Diphosphate  (cytosol)

Genes: k79_100_40, k79_125_55, k79_24_54

Subsystem: Aromatic Compound degradation